Transport, extracellular in Cutibacterium acnes HL007PA1 (part 1 of 3)
Subsystem of AGORA2 Cutibacterium acnes HL007PA1, a genome-scale metabolic model of Cutibacterium acnes HL007PA1, version 2.01. It holds 462 reactions and 124 genes.

- 1-hydroxy S-ibuprofen-glucuronide [extracellular space] => 1-hydroxy S-ibuprofen-glucuronide [cytosol]. Transport of D-Glucuronate (in),1-hydroxy S-ibuprofen-glucuronide, encoded by 765118.3.129_58.peg.
- 1-hydroxy S-ibuprofen [cytosol] => 1-hydroxy S-ibuprofen [extracellular space]. beta-glucuronidase reaction product export,1-hydroxy S-ibuprofen, no gene assigned.
- 1-OH-midazolam-glucuronide [extracellular space] => 1-OH-midazolam-glucuronide [cytosol]. transport of D-Glucuronate 1-OH-midazolam-glucuronide, encoded by 765118.3.129_58.peg.
- 1-OH-midazolam [cytosol] => 1-OH-midazolam [extracellular space]. beta-glucuronidase reaction product export 1-OH-midazolam, no gene assigned.
- 2-Demethylmenaquinone 8 [extracellular space] + ATP [cytosol] + H2O [cytosol] => 2-Demethylmenaquinone 8 [cytosol] + ADP [cytosol] + H+ [cytosol] + phosphate [cytosol]. 2-Demethylmenaquinone 8 uptake via ABC transporter, no gene assigned.
- 2-hydroxy-atorvastatin-acyl-glucuronide [extracellular space] => 2-hydroxy-atorvastatin-acyl-glucuronide [cytosol]. transport of D-Glucuronate 2-hydroxy-atorvastatin-acyl-glucuronide, encoded by 765118.3.129_58.peg.
- 2-hydroxy-atorvastatin-acid / ortho-hydroxy-atorvastatin acid [cytosol] => 2-hydroxy-atorvastatin-acid / ortho-hydroxy-atorvastatin acid [extracellular space]. beta-glucuronidase reaction product export 2-hydroxy-atorvastatin-acid / ortho-hydroxy-atorvastatin acid, no gene assigned.
- 2-hydroxy-atorvastatin-lactone-glucuronide [extracellular space] => 2-hydroxy-atorvastatin-lactone-glucuronide [cytosol]. transport of D-Glucuronate 2-hydroxy-atorvastatin-lactone-glucuronide, encoded by 765118.3.129_58.peg.
- 2-hydroxy-atorvastatin-lactone / ortho-hydroxy-atorvastatin lactone [cytosol] => 2-hydroxy-atorvastatin-lactone / ortho-hydroxy-atorvastatin lactone [extracellular space]. beta-glucuronidase reaction product export 2-hydroxy-atorvastatin-lactone / ortho-hydroxy-atorvastatin lactone, no gene assigned.
- 2-hydroxy S-ibuprofen-glucuronide [extracellular space] => 2-hydroxy S-ibuprofen-glucuronide [cytosol]. Transport of D-Glucuronate (in),2-hydroxy S-ibuprofen-glucuronide, encoded by 765118.3.129_58.peg.
- 2-hydroxy-S-ibuprofen [cytosol] => 2-hydroxy-S-ibuprofen [extracellular space]. beta-glucuronidase reaction product export,2-hydroxy-S-ibuprofen, no gene assigned.
- 2-Hydroxy Carbamazepine Glucuronide [extracellular space] => 2-Hydroxy Carbamazepine Glucuronide [cytosol]. transport of D-Glucuronate 2-Hydroxy Carbamazepine Glucuronide, encoded by 765118.3.129_58.peg.
- 2-Hydroxycarbamazepine [cytosol] => 2-Hydroxycarbamazepine [extracellular space]. beta-glucuronidase reaction product export 2-Hydroxycarbamazepine, no gene assigned.
- 2-Hydroxymetronidazole Glucuronide [extracellular space] => 2-Hydroxymetronidazole Glucuronide [cytosol]. transport of D-Glucuronate 2-Hydroxymetronidazole Glucuronide, encoded by 765118.3.129_58.peg.
- 2-Hydroxymetronidazole [cytosol] => 2-Hydroxymetronidazole [extracellular space]. beta-glucuronidase reaction product export 2-Hydroxymetronidazole, no gene assigned.
- 3-hydroxy S-ibuprofen-glucuronide [extracellular space] => 3-hydroxy S-ibuprofen-glucuronide [cytosol]. Transport of D-Glucuronate (in),3-hydroxy S-ibuprofen-glucuronide, encoded by 765118.3.129_58.peg.
- 3-hydroxy S-ibuprofen [cytosol] => 3-hydroxy S-ibuprofen [extracellular space]. beta-glucuronidase reaction product export,3-hydroxy S-ibuprofen, no gene assigned.
- 3-methoxy-acetaminophen [cytosol] => 3-methoxy-acetaminophen [extracellular space]. beta-glucuronidase reaction product export 3-methoxy-acetaminophen, no gene assigned.
- 3-Hydroxy Carbamazepine Glucuronide [extracellular space] => 3-Hydroxy Carbamazepine Glucuronide [cytosol]. transport of D-Glucuronate 3-Hydroxy Carbamazepine Glucuronide, encoded by 765118.3.129_58.peg.
- 3-Hydroxycarbamazepine [cytosol] => 3-Hydroxycarbamazepine [extracellular space]. beta-glucuronidase reaction product export 3-Hydroxycarbamazepine, no gene assigned.
- 3-Hydroxydesloratadine Glucuronide [extracellular space] => 3-Hydroxydesloratadine Glucuronide [cytosol]. transport of D-Glucuronate 3-Hydroxydesloratadine Glucuronide, encoded by 765118.3.129_58.peg.
- 3-Hydroxydesloratadine [cytosol] => 3-Hydroxydesloratadine [extracellular space]. beta-glucuronidase reaction product export 3-Hydroxydesloratadine, no gene assigned.
- 3-Hydroxy N-Desethylamiodarone Glucuronide (3-Hydroxy_MDEA_Glc) (M15) [extracellular space] => 3-Hydroxy N-Desethylamiodarone Glucuronide (3-Hydroxy_MDEA_Glc) (M15) [cytosol]. transport of D-Glucuronate 3-Hydroxy N-Desethylamiodarone Glucuronide (3-Hydroxy_MDEA_Glc) (M15), encoded by 765118.3.129_58.peg.
- 3-Hydroxy N-Desethylamiodarone (3-Hydroxy_MDEA) (M8) [cytosol] => 3-Hydroxy N-Desethylamiodarone (3-Hydroxy_MDEA) (M8) [extracellular space]. beta-glucuronidase reaction product export 3-Hydroxy N-Desethylamiodarone (3-Hydroxy_MDEA) (M8), no gene assigned.
- 3-Hydroxymorphinan O-Glucuronide [extracellular space] => 3-Hydroxymorphinan O-Glucuronide [cytosol]. transport of D-Glucuronate 3-Hydroxymorphinan O-Glucuronide, encoded by 765118.3.129_58.peg.
- 3-Hydroxymorphinan [cytosol] => 3-Hydroxymorphinan [extracellular space]. beta-glucuronidase reaction product export 3-Hydroxymorphinan, no gene assigned.
- 4-Dehydroxytempol 1-O-Glucuronide [extracellular space] => 4-Dehydroxytempol 1-O-Glucuronide [cytosol]. transport of D-Glucuronate 4-Dehydroxytempol 1-O-Glucuronide, encoded by 765118.3.129_58.peg.
- 4-Dehydroxytempol [cytosol] => 4-Dehydroxytempol [extracellular space]. beta-glucuronidase reaction product export 4-Dehydroxytempol, no gene assigned.
- 4-OH-midazolam-glucuronide [extracellular space] => 4-OH-midazolam-glucuronide [cytosol]. transport of D-Glucuronate 4-OH-midazolam-glucuronide, encoded by 765118.3.129_58.peg.
- 4-OH-midazolam [cytosol] => 4-OH-midazolam [extracellular space]. beta-glucuronidase reaction product export 4-OH-midazolam, no gene assigned.
- 4-Hydroxydiclofenac Glucuronide [extracellular space] => 4-Hydroxydiclofenac Glucuronide [cytosol]. transport of D-Glucuronate 4-Hydroxydiclofenac Glucuronide, encoded by 765118.3.129_58.peg.
- 4-Hydroxydiclofenac [cytosol] => 4-Hydroxydiclofenac [extracellular space]. beta-glucuronidase reaction product export 4-Hydroxydiclofenac, no gene assigned.
- 4-Hydroxybenzyl Ketoprofen Glucuronide [extracellular space] => 4-Hydroxybenzyl Ketoprofen Glucuronide [cytosol]. transport of D-Glucuronate 4-Hydroxybenzyl Ketoprofen Glucuronide, encoded by 765118.3.129_58.peg.
- 4-Hydroxybenzyl Ketoprofen [cytosol] => 4-Hydroxybenzyl Ketoprofen [extracellular space]. beta-glucuronidase reaction product export 4-Hydroxybenzyl Ketoprofen, no gene assigned.
- 4-Hydroxy Levamisole Glucuronide [extracellular space] => 4-Hydroxy Levamisole Glucuronide [cytosol]. transport of D-Glucuronate 4-Hydroxy Levamisole Glucuronide, encoded by 765118.3.129_58.peg.
- 4-Hydroxy Levamisole (M1) [cytosol] => 4-Hydroxy Levamisole (M1) [extracellular space]. beta-glucuronidase reaction product export 4-Hydroxy Levamisole (M1), no gene assigned.
- 4-Hydroxymethamphetamine Glucuronide [extracellular space] => 4-Hydroxymethamphetamine Glucuronide [cytosol]. transport of D-Glucuronate 4-Hydroxymethamphetamine Glucuronide, encoded by 765118.3.129_58.peg.
- 4-Hydroxymethamphetamine [cytosol] => 4-Hydroxymethamphetamine [extracellular space]. beta-glucuronidase reaction product export 4-Hydroxymethamphetamine, no gene assigned.
- 4-Hydroxypropranolol Glucuronide [extracellular space] => 4-Hydroxypropranolol Glucuronide [cytosol]. transport of D-Glucuronate 4-Hydroxypropranolol Glucuronide, encoded by 765118.3.129_58.peg.
- 4-Hydroxypropanolol [cytosol] => 4-Hydroxypropanolol [extracellular space]. beta-glucuronidase reaction product export 4-Hydroxypropanolol, no gene assigned.
- 4-Hydroxy Triazolam Glucuronide [extracellular space] => 4-Hydroxy Triazolam Glucuronide [cytosol]. transport of D-Glucuronate 4-Hydroxy Triazolam Glucuronide, encoded by 765118.3.129_58.peg.
- 4-Hydroxytriazolam [cytosol] => 4-Hydroxytriazolam [extracellular space]. beta-glucuronidase reaction product export 4-Hydroxytriazolam, no gene assigned.
- 4-Hydroxyvoriconazole Glucuronide [extracellular space] => 4-Hydroxyvoriconazole Glucuronide [cytosol]. transport of D-Glucuronate 4-Hydroxyvoriconazole Glucuronide, encoded by 765118.3.129_58.peg.
- 4-Hydroxyvoriconazole [cytosol] => 4-Hydroxyvoriconazole [extracellular space]. beta-glucuronidase reaction product export 4-Hydroxyvoriconazole, no gene assigned.
- 5-hydroxy-fluvastatin-glucuronide [extracellular space] => 5-hydroxy-fluvastatin-glucuronide [cytosol]. transport of D-Glucuronate 5-hydroxy-fluvastatin-glucuronide, encoded by 765118.3.129_58.peg.
- 5-hydroxy-fluvastatin [cytosol] => 5-hydroxy-fluvastatin [extracellular space]. beta-glucuronidase reaction product export 5-hydroxy-fluvastatin, no gene assigned.
- 5-Hydroxy-Sulfapyridine-O-Glucuronide [extracellular space] => 5-Hydroxy-Sulfapyridine-O-Glucuronide [cytosol]. transport of D-Glucuronate 5-Hydroxy-Sulfapyridine-O-Glucuronide, encoded by 765118.3.129_58.peg.
- 5-Hydroxy-Sulfapyridine [cytosol] => 5-Hydroxy-Sulfapyridine [extracellular space]. beta-glucuronidase reaction product export 5-Hydroxy-Sulfapyridine, no gene assigned.
- 6-beta-OH-gliclazide-glucuronide [extracellular space] => 6-beta-OH-gliclazide-glucuronide [cytosol]. transport of D-Glucuronate 6-beta-OH-gliclazide-glucuronide, encoded by 765118.3.129_58.peg.
- 6-beta-OH-gliclazide [cytosol] => 6-beta-OH-gliclazide [extracellular space]. beta-glucuronidase reaction product export 6-beta-OH-gliclazide, no gene assigned.
- 6-hydroxy-fluvastatin-glucuronide [extracellular space] => 6-hydroxy-fluvastatin-glucuronide [cytosol]. transport of D-Glucuronate 6-hydroxy-fluvastatin-glucuronide, encoded by 765118.3.129_58.peg.
- 6-hydroxy-fluvastatin [cytosol] => 6-hydroxy-fluvastatin [extracellular space]. beta-glucuronidase reaction product export 6-hydroxy-fluvastatin, no gene assigned.
- 7-beta-OH-gliclazide-glucuronide [extracellular space] => 7-beta-OH-gliclazide-glucuronide [cytosol]. Transport of D-Glucuronate (in),7-beta-OH-gliclazide-glucuronide, encoded by 765118.3.129_58.peg.
- 7-beta-OH-gliclazide [cytosol] => 7-beta-OH-gliclazide [extracellular space]. beta-glucuronidase reaction product export,7-beta-OH-gliclazide, no gene assigned.
- 7-hydroxy-Efavirenz Glucuronide [extracellular space] => 7-hydroxy-Efavirenz Glucuronide [cytosol]. transport of D-Glucuronate 7-hydroxy-Efavirenz Glucuronide, encoded by 765118.3.129_58.peg.
- 7-hydroxy-Efavirenz [cytosol] => 7-hydroxy-Efavirenz [extracellular space]. beta-glucuronidase reaction product export 7-hydroxy-Efavirenz, no gene assigned.
- 8,14-Dihydroxyefavirenz Glucuronide [extracellular space] => 8,14-Dihydroxyefavirenz Glucuronide [cytosol]. transport of D-Glucuronate 8 14-Dihydroxyefavirenz Glucuronide, encoded by 765118.3.129_58.peg.
- 8,14-Dihydroxyefavirenz [cytosol] => 8,14-Dihydroxyefavirenz [extracellular space]. beta-glucuronidase reaction product export 8 14-Dihydroxyefavirenz, no gene assigned.
- 8-hydroxy-Efavirenz Glucuronide [extracellular space] => 8-hydroxy-Efavirenz Glucuronide [cytosol]. transport of D-Glucuronate 8-hydroxy-Efavirenz Glucuronide, encoded by 765118.3.129_58.peg.
- 8-hydroxy-Efavirenz [cytosol] => 8-hydroxy-Efavirenz [extracellular space]. beta-glucuronidase reaction product export 8-hydroxy-Efavirenz, no gene assigned.
- N-acetyl-D-glucosamine [extracellular space] + Phosphoenolpyruvate [cytosol] => N-acetyl-D-glucosamine 6-phosphate(2-) [cytosol] + Pyruvate [cytosol]. N-Acetyl-D-glucosamine transport via PEP:Pyr PTS (EC 2.7.1.69), encoded by HMPREF9616_RS08990 and (HMPREF9616_RS09240 or HMPREF9616_RS04405) and unknown gene and (HMPREF9616_RS09240 or HMPREF9616_RS04405). MetaNetX MNXR81468.
- Acetaminophen glucuronide [extracellular space] => Acetaminophen glucuronide [cytosol]. transport of D-Glucuronate Acetaminophen glucuronide, encoded by 765118.3.129_58.peg.
- Acetaminophen Glucuronide [extracellular space] => Acetaminophen Glucuronide [cytosol]. transport of D-Glucuronate Acetaminophen Glucuronide, encoded by 765118.3.129_58.peg.
- acetaminophen/ paracetamol [cytosol] => acetaminophen/ paracetamol [extracellular space]. beta-glucuronidase reaction product export Acetaminophen, no gene assigned.
- (R)-Acetoin [extracellular space] <=> (R)-Acetoin [cytosol]. R acetoin diffusion, no gene assigned.
- Acetyl 4-Aminobenzoylglycine Glucuronide [extracellular space] => Acetyl 4-Aminobenzoylglycine Glucuronide [cytosol]. transport of D-Glucuronate Acetyl 4-Aminobenzoylglycine Glucuronide, encoded by 765118.3.129_58.peg.
- Acetyl 4-Aminobenzoylglycine [cytosol] => Acetyl 4-Aminobenzoylglycine [extracellular space]. beta-glucuronidase reaction product export Acetyl 4-Aminobenzoylglycine, no gene assigned.
- Acetate [extracellular space] <=> Acetate [cytosol]. acetate transporter, no gene assigned.
- Adenosylcobalamin [extracellular space] + ATP [cytosol] + H2O [cytosol] => Adenosylcobalamin [cytosol] + ADP [cytosol] + H+ [cytosol] + phosphate [cytosol]. Adenosylcobalamin transport via ABC system, encoded by 765118.3.1647_56.peg or 765118.3.262_54.peg or 765118.3.263_56.peg or 765118.3.264_55.peg or 765118.3.265_55.peg or 765118.3.529_56.peg. MetaNetX MNXR79875.
- L-alanyl-L-aspartate [extracellular space] + ATP [cytosol] + H2O [cytosol] => ADP [cytosol] + L-alanyl-L-aspartate [cytosol] + H+ [cytosol] + phosphate [cytosol]. L-alanyl-L-aspartate transport via ABC system, encoded by HMPREF9616_RS07055 or (HMPREF9616_RS07050 or HMPREF9616_RS01530) or HMPREF9616_RS06085 or HMPREF9616_RS07035. MetaNetX MNXR66728.
- L-alanyl-L-glutamine [extracellular space] + ATP [cytosol] + H2O [cytosol] => ADP [cytosol] + L-alanyl-L-glutamine [cytosol] + H+ [cytosol] + phosphate [cytosol]. L-alanyl-L-glutamine transport via ABC system, encoded by HMPREF9616_RS07055 or (HMPREF9616_RS07050 or HMPREF9616_RS01530) or HMPREF9616_RS06085 or HMPREF9616_RS07035. MetaNetX MNXR66733.
- L-alanyl-L-glutamate [extracellular space] + ATP [cytosol] + H2O [cytosol] => ADP [cytosol] + L-alanyl-L-glutamate [cytosol] + H+ [cytosol] + phosphate [cytosol]. L-alanyl-L-glutamate transport via ABC system, encoded by HMPREF9616_RS07055 or (HMPREF9616_RS07050 or HMPREF9616_RS01530) or HMPREF9616_RS06085 or HMPREF9616_RS07035. MetaNetX MNXR27782.
- L-alanylglycine [extracellular space] + ATP [cytosol] + H2O [cytosol] => ADP [cytosol] + L-alanylglycine [cytosol] + H+ [cytosol] + phosphate [cytosol]. L-alanylglycine transport via ABC system, encoded by HMPREF9616_RS07055 or (HMPREF9616_RS01530 or HMPREF9616_RS07050) or HMPREF9616_RS06085 or HMPREF9616_RS07035. MetaNetX MNXR66734.
- L-alanyl-L-histidine [extracellular space] + ATP [cytosol] + H2O [cytosol] => ADP [cytosol] + L-alanyl-L-histidine [cytosol] + H+ [cytosol] + phosphate [cytosol]. L-alanyl-L-histidine transport via ABC system, encoded by HMPREF9616_RS07055 or (HMPREF9616_RS07050 or HMPREF9616_RS01530) or HMPREF9616_RS06085 or HMPREF9616_RS07035. MetaNetX MNXR66735.
- L-alanyl-L-leucine [extracellular space] + ATP [cytosol] + H2O [cytosol] => ADP [cytosol] + L-alanyl-L-leucine [cytosol] + H+ [cytosol] + phosphate [cytosol]. L-alanyl-L-leucine transport via ABC system, encoded by HMPREF9616_RS07055 or (HMPREF9616_RS01530 or HMPREF9616_RS07050) or HMPREF9616_RS06085 or HMPREF9616_RS07035. MetaNetX MNXR66736.
- L-alanine [extracellular space] <=> L-alanine [cytosol]. Transport of Alanine via Pat4, encoded by 765118.3.80.peg or 765118.3.81.peg or 765118.3.1011.peg or 765118.3.1391.peg.
- L-alanyl-L-threonine [extracellular space] + ATP [cytosol] + H2O [cytosol] => ADP [cytosol] + L-alanyl-L-threonine [cytosol] + H+ [cytosol] + phosphate [cytosol]. L-alanyl-L-threonine transport via ABC system, encoded by HMPREF9616_RS07055 or (HMPREF9616_RS01530 or HMPREF9616_RS07050) or HMPREF9616_RS06085 or HMPREF9616_RS07035. MetaNetX MNXR79909.
- L-alanine [extracellular space] + H+ [extracellular space] => L-alanine [cytosol] + H+ [cytosol]. L-alanine transport in via proton symport, encoded by HMPREF9616_RS01240.
- Allantoin [extracellular space] + H+ [extracellular space] <=> Allantoin [cytosol] + H+ [cytosol]. Allatoin transport in via proton symport, encoded by (HMPREF9616_RS04670 or HMPREF9616_RS11475) or WP_002520332.1. MetaNetX MNXR81660.
- 4-Hydroxyalprazolam Glucuronide [extracellular space] => 4-Hydroxyalprazolam Glucuronide [cytosol]. transport of D-Glucuronate 4-Hydroxyalprazolam Glucuronide, encoded by 765118.3.129_58.peg.
- 4-Hydroxyalprazolam [cytosol] => 4-Hydroxyalprazolam [extracellular space]. beta-glucuronidase reaction product export 4-Hydroxyalprazolam, no gene assigned.
- Alpha-Hydroxyalprazolam Glucuronide [extracellular space] => Alpha-Hydroxyalprazolam Glucuronide [cytosol]. transport of D-Glucuronate Alpha-Hydroxyalprazolam Glucuronide, encoded by 765118.3.129_58.peg.
- Alpha-Hydroxyalprazolam [cytosol] => Alpha-Hydroxyalprazolam [extracellular space]. beta-glucuronidase reaction product export Alpha-Hydroxyalprazolam, no gene assigned.
- Desmethylalfentanil Glucuronide (AM14 Glucuronide) [extracellular space] => Desmethylalfentanil Glucuronide (AM14 Glucuronide) [cytosol]. transport of D-Glucuronate Desmethylalfentanil Glucuronide (AM14 Glucuronide), encoded by 765118.3.129_58.peg.
- Desmethylalfentanil (AM14) [cytosol] => Desmethylalfentanil (AM14) [extracellular space]. beta-glucuronidase reaction product export Desmethylalfentanil (AM14), no gene assigned.
- AM1c (cyclosporine) [cytosol] => AM1c (cyclosporine) [extracellular space]. beta-glucuronidase reaction product export AM1c (cyclosporine), no gene assigned.
- AM1c-glucuronide (cyclosporine) [extracellular space] => AM1c-glucuronide (cyclosporine) [cytosol]. transport of D-Glucuronate AM1c-glucuronide (cyclosporine), encoded by 765118.3.129_58.peg.
- N-(4-Hydroxyphenyl)Propanamide Glucuronide (AM5 Glucuronide) [extracellular space] => N-(4-Hydroxyphenyl)Propanamide Glucuronide (AM5 Glucuronide) [cytosol]. transport of D-Glucuronate N-(4-Hydroxyphenyl)Propanamide Glucuronide (AM5 Glucuronide), encoded by 765118.3.129_58.peg.
- N-(4-Hydroxyphenyl)Propanamide (AM5) [cytosol] => N-(4-Hydroxyphenyl)Propanamide (AM5) [extracellular space]. beta-glucuronidase reaction product export N-(4-Hydroxyphenyl)Propanamide (AM5), no gene assigned.
- Desmethylnoralfentanil Glucuronide (AM6 Glucuronide) [extracellular space] => Desmethylnoralfentanil Glucuronide (AM6 Glucuronide) [cytosol]. transport of D-Glucuronate Desmethylnoralfentanil Glucuronide (AM6 Glucuronide), encoded by 765118.3.129_58.peg.
- Desmethylnoralfentanil (AM6) [cytosol] => Desmethylnoralfentanil (AM6) [extracellular space]. beta-glucuronidase reaction product export Desmethylnoralfentanil (AM6), no gene assigned.
- Carboxylamiodarone Glucuronide (M19) [extracellular space] => Carboxylamiodarone Glucuronide (M19) [cytosol]. transport of D-Glucuronate Carboxylamiodarone Glucuronide (M19), encoded by 765118.3.129_58.peg.
- Carboxylamiodarone (M12) [cytosol] => Carboxylamiodarone (M12) [extracellular space]. beta-glucuronidase reaction product export Carboxylamiodarone (M12), no gene assigned.
- Amiodarone Glucuronide (M16) [extracellular space] => Amiodarone Glucuronide (M16) [cytosol]. transport of D-Glucuronate Amiodarone Glucuronide (M16), encoded by 765118.3.129_58.peg.
- Amiodarone [cytosol] => Amiodarone [extracellular space]. beta-glucuronidase reaction product export Amiodarone, no gene assigned.
- Amantadine M6 Glucuronide [extracellular space] => Amantadine M6 Glucuronide [cytosol]. transport of D-Glucuronate Amantadine M6 Glucuronide, encoded by 765118.3.129_58.peg.
- Oxidation Product Of M3 M6 [cytosol] => Oxidation Product Of M3 M6 [extracellular space]. beta-glucuronidase reaction product export Oxidation Product Of M3 M6, no gene assigned.
- 4-Aminobenzoylglycine Glucuronide [extracellular space] => 4-Aminobenzoylglycine Glucuronide [cytosol]. transport of D-Glucuronate 4-Aminobenzoylglycine Glucuronide, encoded by 765118.3.129_58.peg.
- 4-Aminobenzoylglycine [cytosol] => 4-Aminobenzoylglycine [extracellular space]. beta-glucuronidase reaction product export 4-Aminobenzoylglycine, no gene assigned.
- Arbutin [extracellular space] + Phosphoenolpyruvate [cytosol] => Arbutin 6-phosphate [cytosol] + Pyruvate [cytosol]. arbutin transport via PEP:Pyr PTS, encoded by HMPREF9616_RS02340 and HMPREF9616_RS02340 and HMPREF9616_RS02340 and HMPREF9616_RS08990 and unknown gene. MetaNetX MNXR27756.
- D-Arabinose [extracellular space] + ATP [cytosol] + H2O [cytosol] => ADP [cytosol] + D-Arabinose [cytosol] + H+ [cytosol] + phosphate [cytosol]. L-arabinose transport via ABC system, no gene assigned. MetaNetX MNXR766.
- L-asparagine [extracellular space] + H+ [extracellular space] <=> L-asparagine [cytosol] + H+ [cytosol]. L-asparagine reversible transport via proton symport, no gene assigned. MetaNetX MNXR849.
- atorvastatin-acid [cytosol] => atorvastatin-acid [extracellular space]. beta-glucuronidase reaction product export atorvastatin-acid, no gene assigned.
- atorvastatin-acyl-glucuronide / G2 [extracellular space] => atorvastatin-acyl-glucuronide / G2 [cytosol]. transport of D-Glucuronate atorvastatin-acyl-glucuronide / G2, encoded by 765118.3.129_58.peg.
- atorvastatin-ether-glucuronide -G1 [extracellular space] => atorvastatin-ether-glucuronide -G1 [cytosol]. transport of D-Glucuronate atorvastatin-ether-glucuronide -G1, encoded by 765118.3.129_58.peg.
- atorvastatin-lactone-ether-glucuronide / G3 [extracellular space] => atorvastatin-lactone-ether-glucuronide / G3 [cytosol]. transport of D-Glucuronate atorvastatin-lactone-ether-glucuronide / G3, encoded by 765118.3.129_58.peg.
- atorvastatin-lactone [cytosol] => atorvastatin-lactone [extracellular space]. beta-glucuronidase reaction product export atorvastatin-lactone, no gene assigned.
- Bis-(P-Hydroxy-Phenyl)-Pyridyl-2-Methane Glucuronide [extracellular space] => Bis-(P-Hydroxy-Phenyl)-Pyridyl-2-Methane Glucuronide [cytosol]. transport of D-Glucuronate Bis-(P-Hydroxy-Phenyl)-Pyridyl-2-Methane Glucuronide, encoded by 765118.3.129_58.peg.
- (Bis-(P-Hydroxyphenyl)-Pyridyl-2-Methane [cytosol] => (Bis-(P-Hydroxyphenyl)-Pyridyl-2-Methane [extracellular space]. beta-glucuronidase reaction product export (Bis-(P-Hydroxyphenyl)-Pyridyl-2-Methane, no gene assigned.
- BILR 355 [cytosol] => BILR 355 [extracellular space]. beta-glucuronidase reaction product export BILR 355, no gene assigned.
- BILR M10 [extracellular space] => BILR M10 [cytosol]. transport of D-Glucuronate BILR M10, encoded by 765118.3.129_58.peg.
- BILR M12 [extracellular space] => BILR M12 [cytosol]. transport of D-Glucuronate BILR M12, encoded by 765118.3.129_58.peg.
- BILR M14 [cytosol] => BILR M14 [extracellular space]. beta-glucuronidase reaction product export BILR M14, no gene assigned.
- BILR M15 [extracellular space] => BILR M15 [cytosol]. transport of D-Glucuronate BILR M15, encoded by 765118.3.129_58.peg.
- BILR M16 [extracellular space] => BILR M16 [cytosol]. transport of D-Glucuronate BILR M16, encoded by 765118.3.129_58.peg.
- BILR M7 [cytosol] => BILR M7 [extracellular space]. beta-glucuronidase reaction product export BILR M7, no gene assigned.
- Bosentan Glucuronide [extracellular space] => Bosentan Glucuronide [cytosol]. transport of D-Glucuronate Bosentan Glucuronide, encoded by 765118.3.129_58.peg.
- Bosentan [cytosol] => Bosentan [extracellular space]. beta-glucuronidase reaction product export Bosentan, no gene assigned.
- ATP [cytosol] + Biotin [extracellular space] + H2O [cytosol] => ADP [cytosol] + Biotin [cytosol] + H+ [cytosol] + phosphate [cytosol]. Biotin transport via ABC system, encoded by 765118.3.2421_17.peg or 765118.3.2422_18.peg. MetaNetX MNXR27598.
- Benzoic Acid Glucuronide [extracellular space] => Benzoic Acid Glucuronide [cytosol]. transport of D-Glucuronate Benzoic acid glucuronide, encoded by 765118.3.129_58.peg.
- benzoate [cytosol] => benzoate [extracellular space]. beta-glucuronidase reaction product export Benzoate, no gene assigned.
- S-carboxy ibuprofen glucuronide [extracellular space] => S-carboxy ibuprofen glucuronide [cytosol]. Transport of D-Glucuronate (in),S-carboxy ibuprofen glucuronide, encoded by 765118.3.129_58.peg.
- S-carboxy ibuprofen [cytosol] => S-carboxy ibuprofen [extracellular space]. beta-glucuronidase reaction product export,S-carboxy ibuprofen, no gene assigned.
- calcium(2+) [extracellular space] + H+ [cytosol] => calcium(2+) [cytosol] + H+ [extracellular space]. Calcium transport via proton antiport, irreversible, no gene assigned. MetaNetX MNXR1036.
- ATP [cytosol] + Cob(I)alamin [extracellular space] + H2O [cytosol] => ADP [cytosol] + Cob(I)alamin [cytosol] + H+ [cytosol] + phosphate [cytosol]. Cob(1)alamin transport via ABC system (EC 3.6.3.33), encoded by HMPREF9616_RS10290 and unknown gene and HMPREF9616_RS10285 and unknown gene. MetaNetX MNXR81871.
- ATP [cytosol] + Cob(II)alamin [extracellular space] + H2O [cytosol] => ADP [cytosol] + Cob(II)alamin [cytosol] + H+ [cytosol] + phosphate [cytosol]. Cob(II)alamin transport via ABC system, encoded by unknown gene and HMPREF9616_RS10290 and HMPREF9616_RS10285. MetaNetX MNXR79901.
- Carbamazepine Glucuronide [extracellular space] => Carbamazepine Glucuronide [cytosol]. transport of D-Glucuronate Carbamazepine Glucuronide, encoded by 765118.3.129_58.peg.
- Carbamazepine [cytosol] => Carbamazepine [extracellular space]. beta-glucuronidase reaction product export Carbamazepine, no gene assigned.
- ATP [cytosol] + Cadmium [cytosol] + H2O [cytosol] => ADP [cytosol] + Cadmium [extracellular space] + H+ [cytosol] + phosphate [cytosol]. cadmium transport out via ABC system (EC 3.6.3.3, 3.6.3.46), encoded by HMPREF9616_RS04330 or HMPREF9616_RS11315. MetaNetX MNXR19981.
- Cadmium [cytosol] + H+ [extracellular space] + potassium [extracellular space] <=> Cadmium [extracellular space] + H+ [cytosol] + potassium [cytosol]. cadmium transport out via antiport, reversible, encoded by HMPREF9616_RS01750. MetaNetX MNXR79902.
- potassium [extracellular space] <=> potassium [cytosol]. potassium transport via uniport reversible (facilitated diffusion), no gene assigned. MetaNetX MNXR3189.
- H+ [extracellular space] + potassium [cytosol] => H+ [cytosol] + potassium [extracellular space]. potassium proton antiporter irreversible, encoded by HMPREF9616_RS02610 or HMPREF9616_RS02605.
- ATP [cytosol] + H2O [cytosol] + potassium [extracellular space] => ADP [cytosol] + H+ [extracellular space] + potassium [cytosol] + phosphate [cytosol]. H+/K+ Gastric/Non-Gastric P-ATPase And ABC ATPase (EC 3.6.3.10, 3.6.3.12), encoded by HMPREF9616_RS10240 or HMPREF9616_RS10245 or HMPREF9616_RS10235. MetaNetX MNXR100657.
- H+ [extracellular space] + potassium [extracellular space] + Zinc [cytosol] <=> H+ [cytosol] + potassium [cytosol] + Zinc [extracellular space]. Zinc transport out via antiport, encoded by HMPREF9616_RS01750. MetaNetX MNXR27629.
- ATP [cytosol] + H2O [cytosol] + Zinc [extracellular space] => ADP [cytosol] + H+ [cytosol] + phosphate [cytosol] + Zinc [cytosol]. zinc transport via ABC system (EC 3.6.3.5), encoded by (HMPREF9616_RS04700 or HMPREF9616_RS06280) and (HMPREF9616_RS04680 or HMPREF9616_RS06270) and HMPREF9616_RS04690. MetaNetX MNXR5385.
- CD6168 Glucuronide [extracellular space] => CD6168 Glucuronide [cytosol]. transport of D-Glucuronate CD6168 Glucuronide, encoded by 765118.3.129_58.peg.
- CD6168 [cytosol] => CD6168 [extracellular space]. beta-glucuronidase reaction product export CD6168, no gene assigned.
- cellobiose [extracellular space] + Phosphoenolpyruvate [cytosol] => 6-Phospho-beta-D-glucosyl-(1,4)-D-glucose [cytosol] + Pyruvate [cytosol]. cellobiose transport via PEPPyr PTS, encoded by HMPREF9616_RS02155 and HMPREF9616_RS02150. MetaNetX MNXR66727.
- ATP [cytosol] + L-cysteinylglycine [extracellular space] + H2O [cytosol] => ADP [cytosol] + L-cysteinylglycine [cytosol] + H+ [cytosol] + phosphate [cytosol]. L-cysteinylglycine transport via ABC system, encoded by HMPREF9616_RS07055 or (HMPREF9616_RS01530 or HMPREF9616_RS07050) or HMPREF9616_RS06085 or HMPREF9616_RS07035. MetaNetX MNXR1130.
- Chloramphenicol 3-Glucuronide [extracellular space] => Chloramphenicol 3-Glucuronide [cytosol]. transport of D-Glucuronate Chloramphenicol 3-Glucuronide, encoded by 765118.3.129_58.peg.
- Chloramphenicol [cytosol] => Chloramphenicol [extracellular space]. beta-glucuronidase reaction product export Chloramphenicol, no gene assigned.
- Carboxycelecoxib Glucuronide [extracellular space] => Carboxycelecoxib Glucuronide [cytosol]. transport of D-Glucuronate Carboxycelecoxib Glucuronide, encoded by 765118.3.129_58.peg.
- Carboxycelecoxib [cytosol] => Carboxycelecoxib [extracellular space]. beta-glucuronidase reaction product export Carboxycelecoxib, no gene assigned.
- Celecoxib Glucuronide [extracellular space] => Celecoxib Glucuronide [cytosol]. transport of D-Glucuronate Celecoxib Glucuronide, encoded by 765118.3.129_58.peg.
- Celecoxib [cytosol] => Celecoxib [extracellular space]. beta-glucuronidase reaction product export Celecoxib, no gene assigned.
- Clopidogrel Carboxylic Acid [cytosol] => Clopidogrel Carboxylic Acid [extracellular space]. beta-glucuronidase reaction product export Clopidogrel Carboxylic Acid, no gene assigned.
- Clopidogrel Acyl-Beta-D-Glucuronide [extracellular space] => Clopidogrel Acyl-Beta-D-Glucuronide [cytosol]. transport of D-Glucuronate Clopidogrel Acyl-Beta-D-Glucuronide, encoded by 765118.3.129_58.peg.
- CO2 [extracellular space] <=> CO2 [cytosol]. CO2 Transporter via Diffusion, no gene assigned. MetaNetX MNXR96810.
- Co2+ [cytosol] <=> Co2+ [extracellular space]. cobalt transport in/out via permease (no H+), encoded by HMPREF9616_RS01485. MetaNetX MNXR82021.
- cerivastatin-M1 [cytosol] => cerivastatin-M1 [extracellular space]. beta-glucuronidase reaction product export cerivastatin-M1, no gene assigned.
- cerivastatin-M23 [cytosol] => cerivastatin-M23 [extracellular space]. beta-glucuronidase reaction product export cerivastatin-M23, no gene assigned.
- cytosine [extracellular space] + H+ [extracellular space] <=> cytosine [cytosol] + H+ [cytosol]. cytosine transport inout via proton symporter, encoded by (unknown gene and WP_002519728.1) or (HMPREF9616_RS11475 or HMPREF9616_RS04670). MetaNetX MNXR1308.
- cerivastatin-M1-glucuronide [extracellular space] => cerivastatin-M1-glucuronide [cytosol]. transport of D-Glucuronate cerivastatin-M1-glucuronide, encoded by 765118.3.129_58.peg.
- cerivastatin-M23-glucuronide [extracellular space] => cerivastatin-M23-glucuronide [cytosol]. transport of D-Glucuronate cerivastatin-M23-glucuronide, encoded by 765118.3.129_58.peg.